Organism: Homo sapiens

## Pathways
Cardiolipin Biosynthesis CL(i-13:0/i-14:0/a-15:0/i-17:0) (SMP57576); Cardiolipin Biosynthesis CL(i-13:0/i-14:0/a-15:0/i-18:0) (SMP57577); Cardiolipin Biosynthesis CL(i-13:0/i-14:0/a-15:0/i-19:0) (SMP57578); Cardiolipin Biosynthesis CL(i-13:0/i-14:0/a-15:0/i-20:0) (SMP57590); Cardiolipin Biosynthesis CL(i-13:0/i-14:0/a-15:0/i-21:0) (SMP57591); Cardiolipin Biosynthesis CL(i-13:0/i-14:0/a-15:0/i-22:0) (SMP57592); Cardiolipin Biosynthesis CL(i-13:0/i-14:0/a-15:0/i-24:0) (SMP57593); Cardiolipin Biosynthesis CL(i-13:0/i-14:0/a-17:0/18:2(9Z,11Z)) (SMP57594); Cardiolipin Biosynthesis CL(i-13:0/i-14:0/a-17:0/a-13:0) (SMP57595); Cardiolipin Biosynthesis CL(i-13:0/i-14:0/a-17:0/a-15:0) (SMP57596); Cardiolipin Biosynthesis CL(i-13:0/i-14:0/a-17:0/a-17:0) (SMP57597); Cardiolipin Biosynthesis CL(i-13:0/i-14:0/a-17:0/a-21:0) (SMP57598); Cardiolipin Biosynthesis CL(i-13:0/i-14:0/a-17:0/a-25:0) (SMP57599); Cardiolipin Biosynthesis CL(i-13:0/i-14:0/a-17:0/i-12:0) (SMP57600); Cardiolipin Biosynthesis CL(i-13:0/i-14:0/a-17:0/i-13:0) (SMP57601); Cardiolipin Biosynthesis CL(i-13:0/i-14:0/a-17:0/i-14:0) (SMP57602); Cardiolipin Biosynthesis CL(i-13:0/i-14:0/a-17:0/i-15:0) (SMP57603); Cardiolipin Biosynthesis CL(i-13:0/i-14:0/a-17:0/i-16:0) (SMP57604); Cardiolipin Biosynthesis CL(i-13:0/i-14:0/a-17:0/i-17:0) (SMP57605); Cardiolipin Biosynthesis CL(i-13:0/i-14:0/a-17:0/i-18:0) (SMP57606); Cardiolipin Biosynthesis CL(i-13:0/i-14:0/a-17:0/i-19:0) (SMP57607); Cardiolipin Biosynthesis CL(i-13:0/i-14:0/a-17:0/i-20:0) (SMP57608); Cardiolipin Biosynthesis CL(i-13:0/i-14:0/a-17:0/i-21:0) (SMP57609); Cardiolipin Biosynthesis CL(i-13:0/i-14:0/a-17:0/i-22:0) (SMP57610); Cardiolipin Biosynthesis CL(i-13:0/i-14:0/a-17:0/i-24:0) (SMP57611); Cardiolipin Biosynthesis CL(i-13:0/i-14:0/a-21:0/18:2(9Z,11Z)) (SMP57612); Cardiolipin Biosynthesis CL(i-13:0/i-14:0/a-21:0/a-13:0) (SMP57613); Cardiolipin Biosynthesis CL(i-13:0/i-14:0/a-21:0/a-15:0) (SMP57614); Cardiolipin Biosynthesis CL(i-13:0/i-14:0/a-21:0/a-17:0) (SMP57615); Cardiolipin Biosynthesis CL(i-13:0/i-14:0/a-21:0/a-21:0) (SMP57616); Cardiolipin Biosynthesis CL(i-13:0/i-14:0/a-21:0/a-25:0) (SMP57617); Cardiolipin Biosynthesis CL(i-13:0/i-14:0/a-21:0/i-12:0) (SMP57618); Cardiolipin Biosynthesis CL(i-13:0/i-14:0/a-21:0/i-13:0) (SMP57619); Cardiolipin Biosynthesis CL(i-13:0/i-14:0/a-21:0/i-14:0) (SMP57620); Cardiolipin Biosynthesis CL(i-13:0/i-14:0/a-21:0/i-15:0) (SMP57621); Cardiolipin Biosynthesis CL(i-13:0/i-14:0/a-21:0/i-16:0) (SMP57622); Cardiolipin Biosynthesis CL(i-13:0/i-14:0/a-21:0/i-17:0) (SMP57623); Cardiolipin Biosynthesis CL(i-13:0/i-14:0/a-21:0/i-18:0) (SMP57624); Cardiolipin Biosynthesis CL(i-13:0/i-14:0/a-21:0/i-19:0) (SMP57625); Cardiolipin Biosynthesis CL(i-13:0/i-14:0/a-21:0/i-20:0) (SMP57626); Cardiolipin Biosynthesis CL(i-13:0/i-14:0/a-21:0/i-21:0) (SMP57627); Cardiolipin Biosynthesis CL(i-13:0/i-14:0/a-21:0/i-22:0) (SMP57628); Cardiolipin Biosynthesis CL(i-13:0/i-14:0/a-21:0/i-24:0) (SMP57629); Cardiolipin Biosynthesis CL(i-13:0/i-14:0/a-25:0/18:2(9Z,11Z)) (SMP57630); Cardiolipin Biosynthesis CL(i-13:0/i-14:0/a-25:0/a-13:0) (SMP57631); Cardiolipin Biosynthesis CL(i-13:0/i-14:0/a-25:0/a-15:0) (SMP57632); Cardiolipin Biosynthesis CL(i-13:0/i-14:0/a-25:0/a-17:0) (SMP57633); Cardiolipin Biosynthesis CL(i-13:0/i-14:0/a-25:0/a-21:0) (SMP57634); Cardiolipin Biosynthesis CL(i-13:0/i-14:0/a-25:0/a-25:0) (SMP57635); Cardiolipin Biosynthesis CL(i-13:0/i-14:0/a-25:0/i-13:0) (SMP57636); Cardiolipin Biosynthesis CL(i-13:0/i-14:0/a-25:0/i-14:0) (SMP57637); Cardiolipin Biosynthesis CL(i-13:0/i-14:0/a-25:0/i-15:0) (SMP57638); Cardiolipin Biosynthesis CL(i-13:0/i-14:0/a-25:0/i-16:0) (SMP57639); Cardiolipin Biosynthesis CL(i-13:0/i-14:0/a-25:0/i-17:0) (SMP57640); Cardiolipin Biosynthesis CL(i-13:0/i-14:0/a-25:0/i-18:0) (SMP57641); Cardiolipin Biosynthesis CL(i-13:0/i-14:0/a-25:0/i-19:0) (SMP57642); Cardiolipin Biosynthesis CL(i-13:0/i-14:0/a-25:0/i-20:0) (SMP57643); Cardiolipin Biosynthesis CL(i-13:0/i-14:0/a-25:0/i-21:0) (SMP57644); Cardiolipin Biosynthesis CL(i-13:0/i-14:0/a-25:0/i-22:0) (SMP57645); Cardiolipin Biosynthesis CL(i-13:0/i-14:0/a-25:0/i-24:0) (SMP57646); Cardiolipin Biosynthesis CL(i-13:0/i-14:0/i-12:0/18:2(9Z,11Z)) (SMP57647); Cardiolipin Biosynthesis CL(i-13:0/i-14:0/i-12:0/a-13:0) (SMP57648); Cardiolipin Biosynthesis CL(i-13:0/i-14:0/i-12:0/a-15:0) (SMP57649); Cardiolipin Biosynthesis CL(i-13:0/i-14:0/i-12:0/a-17:0) (SMP57650); Cardiolipin Biosynthesis CL(i-13:0/i-14:0/i-12:0/a-21:0) (SMP57651); Cardiolipin Biosynthesis CL(i-13:0/i-14:0/i-12:0/a-25:0) (SMP57652); Cardiolipin Biosynthesis CL(i-13:0/i-14:0/i-12:0/i-12:0) (SMP57653); Cardiolipin Biosynthesis CL(i-13:0/i-14:0/i-12:0/i-13:0) (SMP57654); Cardiolipin Biosynthesis CL(i-13:0/i-14:0/i-12:0/i-14:0) (SMP57655); Cardiolipin Biosynthesis CL(i-13:0/i-14:0/i-12:0/i-15:0) (SMP57656); Cardiolipin Biosynthesis CL(i-13:0/i-14:0/i-12:0/i-16:0) (SMP57657); Cardiolipin Biosynthesis CL(i-13:0/i-14:0/i-12:0/i-17:0) (SMP57658); Cardiolipin Biosynthesis CL(i-13:0/i-14:0/i-12:0/i-18:0) (SMP57659); Cardiolipin Biosynthesis CL(i-13:0/i-14:0/i-12:0/i-19:0) (SMP57660); Cardiolipin Biosynthesis CL(i-13:0/i-14:0/i-12:0/i-20:0) (SMP57661); Cardiolipin Biosynthesis CL(i-13:0/i-14:0/i-12:0/i-21:0) (SMP57662); Cardiolipin Biosynthesis CL(i-13:0/i-14:0/i-12:0/i-22:0) (SMP57663); Cardiolipin Biosynthesis CL(i-13:0/i-14:0/i-12:0/i-24:0) (SMP57664); Cardiolipin Biosynthesis CL(i-13:0/i-14:0/i-13:0/18:2(9Z,11Z)) (SMP57665); Cardiolipin Biosynthesis CL(i-13:0/i-14:0/i-13:0/a-13:0) (SMP57666); Cardiolipin Biosynthesis CL(i-13:0/i-14:0/i-13:0/a-15:0) (SMP57667); Cardiolipin Biosynthesis CL(i-13:0/i-14:0/i-13:0/a-17:0) (SMP57668); Cardiolipin Biosynthesis CL(i-13:0/i-14:0/i-13:0/a-21:0) (SMP57669); Cardiolipin Biosynthesis CL(i-13:0/i-14:0/i-13:0/a-25:0) (SMP57670); Cardiolipin Biosynthesis CL(i-13:0/i-14:0/i-13:0/i-12:0) (SMP57671); Cardiolipin Biosynthesis CL(i-13:0/i-14:0/i-13:0/i-13:0) (SMP57672); Cardiolipin Biosynthesis CL(i-13:0/i-14:0/i-13:0/i-14:0) (SMP57673); Cardiolipin Biosynthesis CL(i-13:0/i-14:0/i-13:0/i-15:0) (SMP57674); Cardiolipin Biosynthesis CL(i-13:0/i-14:0/i-13:0/i-16:0) (SMP57675); Cardiolipin Biosynthesis CL(i-13:0/i-14:0/i-13:0/i-17:0) (SMP57676); Cardiolipin Biosynthesis CL(i-13:0/i-14:0/i-13:0/i-18:0) (SMP57677); Cardiolipin Biosynthesis CL(i-13:0/i-14:0/i-13:0/i-19:0) (SMP57678); Cardiolipin Biosynthesis CL(i-13:0/i-14:0/i-13:0/i-20:0) (SMP57679); Cardiolipin Biosynthesis CL(i-13:0/i-14:0/i-13:0/i-21:0) (SMP57680); Cardiolipin Biosynthesis CL(i-13:0/i-14:0/i-13:0/i-22:0) (SMP57681); Cardiolipin Biosynthesis CL(i-13:0/i-14:0/i-13:0/i-24:0) (SMP57682); Cardiolipin Biosynthesis CL(i-13:0/i-14:0/i-14:0/18:2(9Z,11Z)) (SMP57683); Cardiolipin Biosynthesis CL(i-13:0/i-14:0/i-14:0/a-13:0) (SMP57684); Cardiolipin Biosynthesis CL(i-13:0/i-14:0/i-14:0/a-15:0) (SMP57685); Cardiolipin Biosynthesis CL(i-13:0/i-14:0/i-14:0/a-17:0) (SMP57686); Cardiolipin Biosynthesis CL(i-13:0/i-14:0/i-14:0/a-21:0) (SMP57687); Cardiolipin Biosynthesis CL(i-13:0/i-14:0/i-14:0/a-25:0) (SMP57688); Cardiolipin Biosynthesis CL(i-13:0/i-14:0/i-14:0/i-12:0) (SMP57689); Cardiolipin Biosynthesis CL(i-13:0/i-14:0/i-14:0/i-13:0) (SMP57690); Cardiolipin Biosynthesis CL(i-13:0/i-14:0/i-14:0/i-14:0) (SMP57691); Cardiolipin Biosynthesis CL(i-13:0/i-14:0/i-14:0/i-15:0) (SMP57692); Cardiolipin Biosynthesis CL(i-13:0/i-14:0/i-14:0/i-16:0) (SMP57693); Cardiolipin Biosynthesis CL(i-13:0/i-14:0/i-14:0/i-17:0) (SMP57694); Cardiolipin Biosynthesis CL(i-13:0/i-14:0/i-14:0/i-18:0) (SMP57695); Cardiolipin Biosynthesis CL(i-13:0/i-14:0/i-14:0/i-19:0) (SMP57696); Cardiolipin Biosynthesis CL(i-13:0/i-14:0/i-14:0/i-20:0) (SMP57697); Cardiolipin Biosynthesis CL(i-13:0/i-14:0/i-14:0/i-21:0) (SMP57698); Cardiolipin Biosynthesis CL(i-13:0/i-14:0/i-14:0/i-22:0) (SMP57699); Cardiolipin Biosynthesis CL(i-13:0/i-14:0/i-14:0/i-24:0) (SMP57700); Cardiolipin Biosynthesis CL(i-13:0/i-14:0/i-15:0/18:2(9Z,11Z)) (SMP57701); Cardiolipin Biosynthesis CL(i-13:0/i-14:0/i-15:0/a-13:0) (SMP57702); Cardiolipin Biosynthesis CL(i-13:0/i-14:0/i-15:0/a-15:0) (SMP57703); Cardiolipin Biosynthesis CL(i-13:0/i-14:0/i-15:0/a-17:0) (SMP57704); Cardiolipin Biosynthesis CL(i-13:0/i-14:0/i-15:0/a-21:0) (SMP57705); Cardiolipin Biosynthesis CL(i-13:0/i-14:0/i-15:0/a-25:0) (SMP57706); Cardiolipin Biosynthesis CL(i-13:0/i-14:0/i-15:0/i-12:0) (SMP57707); Cardiolipin Biosynthesis CL(i-13:0/i-14:0/i-15:0/i-13:0) (SMP57708); Cardiolipin Biosynthesis CL(i-13:0/i-14:0/i-15:0/i-14:0) (SMP57709); Cardiolipin Biosynthesis CL(i-13:0/i-14:0/i-15:0/i-15:0) (SMP57710); Cardiolipin Biosynthesis CL(i-13:0/i-14:0/i-15:0/i-16:0) (SMP57711); Cardiolipin Biosynthesis CL(i-13:0/i-14:0/i-15:0/i-17:0) (SMP57712); Cardiolipin Biosynthesis CL(i-13:0/i-14:0/i-15:0/i-18:0) (SMP57713); Cardiolipin Biosynthesis CL(i-13:0/i-14:0/i-15:0/i-19:0) (SMP57714); Cardiolipin Biosynthesis CL(i-13:0/i-14:0/i-15:0/i-20:0) (SMP57715); Cardiolipin Biosynthesis CL(i-13:0/i-14:0/i-15:0/i-21:0) (SMP57716); Cardiolipin Biosynthesis CL(i-13:0/i-14:0/i-15:0/i-22:0) (SMP57717); Cardiolipin Biosynthesis CL(i-13:0/i-14:0/i-15:0/i-24:0) (SMP57718); Cardiolipin Biosynthesis CL(i-13:0/i-14:0/i-16:0/18:2(9Z,11Z)) (SMP57719); Cardiolipin Biosynthesis CL(i-13:0/i-14:0/i-16:0/a-13:0) (SMP57720); Cardiolipin Biosynthesis CL(i-13:0/i-14:0/i-16:0/a-15:0) (SMP57721); Cardiolipin Biosynthesis CL(i-13:0/i-14:0/i-16:0/a-17:0) (SMP57722); Cardiolipin Biosynthesis CL(i-13:0/i-14:0/i-16:0/a-21:0) (SMP57723); Cardiolipin Biosynthesis CL(i-13:0/i-14:0/i-16:0/a-25:0) (SMP57724); Cardiolipin Biosynthesis CL(i-13:0/i-14:0/i-16:0/i-12:0) (SMP57725); Cardiolipin Biosynthesis CL(i-13:0/i-14:0/i-16:0/i-13:0) (SMP57726); Cardiolipin Biosynthesis CL(i-13:0/i-14:0/i-16:0/i-14:0) (SMP57727); Cardiolipin Biosynthesis CL(i-13:0/i-14:0/i-16:0/i-15:0) (SMP57728); Cardiolipin Biosynthesis CL(i-13:0/i-14:0/i-16:0/i-16:0) (SMP57729); Cardiolipin Biosynthesis CL(i-13:0/i-14:0/i-16:0/i-17:0) (SMP57730); Cardiolipin Biosynthesis CL(i-13:0/i-14:0/i-16:0/i-18:0) (SMP57731); Cardiolipin Biosynthesis CL(i-13:0/i-14:0/i-16:0/i-19:0) (SMP57732); Cardiolipin Biosynthesis CL(i-13:0/i-14:0/i-16:0/i-20:0) (SMP57733); Cardiolipin Biosynthesis CL(i-13:0/i-14:0/i-16:0/i-21:0) (SMP57734); Cardiolipin Biosynthesis CL(i-13:0/i-14:0/i-16:0/i-22:0) (SMP57735); Cardiolipin Biosynthesis CL(i-13:0/i-14:0/i-16:0/i-24:0) (SMP57736); Cardiolipin Biosynthesis CL(i-13:0/i-14:0/i-17:0/18:2(9Z,11Z)) (SMP57737); Cardiolipin Biosynthesis CL(i-13:0/i-14:0/i-17:0/a-13:0) (SMP57738); Cardiolipin Biosynthesis CL(i-13:0/i-14:0/i-17:0/a-15:0) (SMP57739); Cardiolipin Biosynthesis CL(i-13:0/i-14:0/i-17:0/a-17:0) (SMP57740); Cardiolipin Biosynthesis CL(i-13:0/i-14:0/i-17:0/a-21:0) (SMP57741); Cardiolipin Biosynthesis CL(i-13:0/i-14:0/i-17:0/a-25:0) (SMP57742); Cardiolipin Biosynthesis CL(i-13:0/i-14:0/i-17:0/i-12:0) (SMP57743); Cardiolipin Biosynthesis CL(i-13:0/i-14:0/i-17:0/i-13:0) (SMP57744); Cardiolipin Biosynthesis CL(i-13:0/i-14:0/i-17:0/i-14:0) (SMP57745); Cardiolipin Biosynthesis CL(i-13:0/i-14:0/i-17:0/i-15:0) (SMP57746); Cardiolipin Biosynthesis CL(i-13:0/i-14:0/i-17:0/i-16:0) (SMP57747); Cardiolipin Biosynthesis CL(i-13:0/i-14:0/i-17:0/i-17:0) (SMP57748); Cardiolipin Biosynthesis CL(i-13:0/i-14:0/i-17:0/i-18:0) (SMP57749); Cardiolipin Biosynthesis CL(i-13:0/i-14:0/i-17:0/i-19:0) (SMP57750); Cardiolipin Biosynthesis CL(i-13:0/i-14:0/i-17:0/i-20:0) (SMP57751); Cardiolipin Biosynthesis CL(i-13:0/i-14:0/i-17:0/i-21:0) (SMP57752); Cardiolipin Biosynthesis CL(i-13:0/i-14:0/i-17:0/i-22:0) (SMP57753); Cardiolipin Biosynthesis CL(i-13:0/i-14:0/i-17:0/i-24:0) (SMP57754); Cardiolipin Biosynthesis CL(i-13:0/i-14:0/i-18:0/18:2(9Z,11Z)) (SMP57755); Cardiolipin Biosynthesis CL(i-13:0/i-14:0/i-18:0/a-13:0) (SMP57756); Cardiolipin Biosynthesis CL(i-13:0/i-14:0/i-18:0/a-15:0) (SMP57757); Cardiolipin Biosynthesis CL(i-13:0/i-14:0/i-18:0/a-17:0) (SMP57758); Cardiolipin Biosynthesis CL(i-13:0/i-14:0/i-18:0/a-21:0) (SMP57759); Cardiolipin Biosynthesis CL(i-13:0/i-14:0/i-18:0/a-25:0) (SMP57760); Cardiolipin Biosynthesis CL(i-13:0/i-14:0/i-18:0/i-12:0) (SMP57761); Cardiolipin Biosynthesis CL(i-13:0/i-14:0/i-18:0/i-13:0) (SMP57762); Cardiolipin Biosynthesis CL(i-13:0/i-14:0/i-18:0/i-14:0) (SMP57763); Cardiolipin Biosynthesis CL(i-13:0/i-14:0/i-18:0/i-15:0) (SMP57764); Cardiolipin Biosynthesis CL(i-13:0/i-14:0/i-18:0/i-16:0) (SMP57765); Cardiolipin Biosynthesis CL(i-13:0/i-14:0/i-18:0/i-17:0) (SMP57766); Cardiolipin Biosynthesis CL(i-13:0/i-14:0/i-18:0/i-18:0) (SMP57767); Cardiolipin Biosynthesis CL(i-13:0/i-14:0/i-18:0/i-19:0) (SMP57768); Cardiolipin Biosynthesis CL(i-13:0/i-14:0/i-18:0/i-20:0) (SMP57769); Cardiolipin Biosynthesis CL(i-13:0/i-14:0/i-18:0/i-21:0) (SMP57770); Cardiolipin Biosynthesis CL(i-13:0/i-14:0/i-18:0/i-22:0) (SMP57771); Cardiolipin Biosynthesis CL(i-13:0/i-14:0/i-18:0/i-24:0) (SMP57772); Cardiolipin Biosynthesis CL(i-13:0/i-14:0/i-19:0/18:2(9Z,11Z)) (SMP57773); Cardiolipin Biosynthesis CL(i-13:0/i-14:0/i-19:0/a-13:0) (SMP57774); Cardiolipin Biosynthesis CL(i-13:0/i-14:0/i-19:0/a-15:0) (SMP57775); Cardiolipin Biosynthesis CL(i-13:0/i-14:0/i-19:0/a-17:0) (SMP57776); Cardiolipin Biosynthesis CL(i-13:0/i-14:0/i-19:0/a-21:0) (SMP57777); Cardiolipin Biosynthesis CL(i-13:0/i-14:0/i-19:0/a-25:0) (SMP57778); Cardiolipin Biosynthesis CL(i-13:0/i-14:0/i-19:0/i-12:0) (SMP57779); Cardiolipin Biosynthesis CL(i-13:0/i-14:0/i-19:0/i-13:0) (SMP57780); Cardiolipin Biosynthesis CL(i-13:0/i-14:0/i-19:0/i-14:0) (SMP57781); Cardiolipin Biosynthesis CL(i-13:0/i-14:0/i-19:0/i-15:0) (SMP57782); Cardiolipin Biosynthesis CL(i-13:0/i-14:0/i-19:0/i-16:0) (SMP57783); Cardiolipin Biosynthesis CL(i-13:0/i-14:0/i-19:0/i-17:0) (SMP57784); Cardiolipin Biosynthesis CL(i-13:0/i-14:0/i-19:0/i-18:0) (SMP57785); Cardiolipin Biosynthesis CL(i-13:0/i-14:0/i-19:0/i-19:0) (SMP57786); Cardiolipin Biosynthesis CL(i-13:0/i-14:0/i-19:0/i-20:0) (SMP57787); Cardiolipin Biosynthesis CL(i-13:0/i-14:0/i-19:0/i-21:0) (SMP57788); Cardiolipin Biosynthesis CL(i-13:0/i-14:0/i-19:0/i-22:0) (SMP57789); Cardiolipin Biosynthesis CL(i-13:0/i-14:0/i-19:0/i-24:0) (SMP57790); Cardiolipin Biosynthesis CL(i-13:0/i-14:0/i-20:0/18:2(9Z,11Z)) (SMP57791); Cardiolipin Biosynthesis CL(i-13:0/i-14:0/i-20:0/a-13:0) (SMP57792); Cardiolipin Biosynthesis CL(i-13:0/i-14:0/i-20:0/a-15:0) (SMP57793); Cardiolipin Biosynthesis CL(i-13:0/i-14:0/i-20:0/a-17:0) (SMP57794); Cardiolipin Biosynthesis CL(i-13:0/i-14:0/i-20:0/a-21:0) (SMP57795); Cardiolipin Biosynthesis CL(i-13:0/i-14:0/i-20:0/a-25:0) (SMP57796); Cardiolipin Biosynthesis CL(i-13:0/i-14:0/i-20:0/i-12:0) (SMP57797); Cardiolipin Biosynthesis CL(i-13:0/i-14:0/i-20:0/i-13:0) (SMP57798); Cardiolipin Biosynthesis CL(i-13:0/i-14:0/i-20:0/i-14:0) (SMP57799); Cardiolipin Biosynthesis CL(i-13:0/i-14:0/i-20:0/i-15:0) (SMP57800); Cardiolipin Biosynthesis CL(i-13:0/i-14:0/i-20:0/i-16:0) (SMP57801); Cardiolipin Biosynthesis CL(i-13:0/i-14:0/i-20:0/i-17:0) (SMP57948); Cardiolipin Biosynthesis CL(i-13:0/i-14:0/i-20:0/i-18:0) (SMP57802); Cardiolipin Biosynthesis CL(i-13:0/i-14:0/i-20:0/i-19:0) (SMP57803); Cardiolipin Biosynthesis CL(i-13:0/i-14:0/i-20:0/i-20:0) (SMP57804); Cardiolipin Biosynthesis CL(i-13:0/i-14:0/i-20:0/i-21:0) (SMP57805); Cardiolipin Biosynthesis CL(i-13:0/i-14:0/i-20:0/i-22:0) (SMP57806); Cardiolipin Biosynthesis CL(i-13:0/i-14:0/i-20:0/i-24:0) (SMP57807); Cardiolipin Biosynthesis CL(i-13:0/i-14:0/i-21:0/18:2(9Z,11Z)) (SMP57808); Cardiolipin Biosynthesis CL(i-13:0/i-14:0/i-21:0/a-13:0) (SMP57809); Cardiolipin Biosynthesis CL(i-13:0/i-14:0/i-21:0/a-15:0) (SMP57810); Cardiolipin Biosynthesis CL(i-13:0/i-14:0/i-21:0/a-17:0) (SMP57811); Cardiolipin Biosynthesis CL(i-13:0/i-14:0/i-21:0/a-21:0) (SMP57812); Cardiolipin Biosynthesis CL(i-13:0/i-14:0/i-21:0/a-25:0) (SMP57813); Cardiolipin Biosynthesis CL(i-13:0/i-14:0/i-21:0/i-12:0) (SMP57814); Cardiolipin Biosynthesis CL(i-13:0/i-14:0/i-21:0/i-13:0) (SMP57815); Cardiolipin Biosynthesis CL(i-13:0/i-14:0/i-21:0/i-14:0) (SMP57816); Cardiolipin Biosynthesis CL(i-13:0/i-14:0/i-21:0/i-15:0) (SMP57817); Cardiolipin Biosynthesis CL(i-13:0/i-14:0/i-21:0/i-16:0) (SMP57818); Cardiolipin Biosynthesis CL(i-13:0/i-14:0/i-21:0/i-17:0) (SMP57819); Cardiolipin Biosynthesis CL(i-13:0/i-14:0/i-21:0/i-18:0) (SMP57820); Cardiolipin Biosynthesis CL(i-13:0/i-14:0/i-21:0/i-19:0) (SMP57821); Cardiolipin Biosynthesis CL(i-13:0/i-14:0/i-21:0/i-20:0) (SMP57822); Cardiolipin Biosynthesis CL(i-13:0/i-14:0/i-21:0/i-21:0) (SMP57823); Cardiolipin Biosynthesis CL(i-13:0/i-14:0/i-21:0/i-22:0) (SMP57824); Cardiolipin Biosynthesis CL(i-13:0/i-14:0/i-21:0/i-24:0) (SMP57825); Cardiolipin Biosynthesis CL(i-13:0/i-14:0/i-22:0/18:2(9Z,11Z)) (SMP57826); Cardiolipin Biosynthesis CL(i-13:0/i-14:0/i-22:0/a-13:0) (SMP57827); Cardiolipin Biosynthesis CL(i-13:0/i-14:0/i-22:0/a-15:0) (SMP57828); Cardiolipin Biosynthesis CL(i-13:0/i-14:0/i-22:0/a-17:0) (SMP57829); Cardiolipin Biosynthesis CL(i-13:0/i-14:0/i-22:0/a-21:0) (SMP57830); Cardiolipin Biosynthesis CL(i-13:0/i-14:0/i-22:0/a-25:0) (SMP57831); Cardiolipin Biosynthesis CL(i-13:0/i-14:0/i-22:0/i-12:0) (SMP57832); Cardiolipin Biosynthesis CL(i-13:0/i-14:0/i-22:0/i-13:0) (SMP57833); Cardiolipin Biosynthesis CL(i-13:0/i-14:0/i-22:0/i-14:0) (SMP57834); Cardiolipin Biosynthesis CL(i-13:0/i-14:0/i-22:0/i-15:0) (SMP57835); Cardiolipin Biosynthesis CL(i-13:0/i-14:0/i-22:0/i-16:0) (SMP57836); Cardiolipin Biosynthesis CL(i-13:0/i-14:0/i-22:0/i-17:0) (SMP57837); Cardiolipin Biosynthesis CL(i-13:0/i-14:0/i-22:0/i-18:0) (SMP57838); Cardiolipin Biosynthesis CL(i-13:0/i-14:0/i-22:0/i-19:0) (SMP57839); Cardiolipin Biosynthesis CL(i-13:0/i-14:0/i-22:0/i-20:0) (SMP57840); Cardiolipin Biosynthesis CL(i-13:0/i-14:0/i-22:0/i-21:0) (SMP57841); Cardiolipin Biosynthesis CL(i-13:0/i-14:0/i-22:0/i-22:0) (SMP57842); Cardiolipin Biosynthesis CL(i-13:0/i-14:0/i-22:0/i-24:0) (SMP57843); Cardiolipin Biosynthesis CL(i-13:0/i-14:0/i-24:0/18:2(9Z,11Z)) (SMP57844); Cardiolipin Biosynthesis CL(i-13:0/i-14:0/i-24:0/a-13:0) (SMP57845); Cardiolipin Biosynthesis CL(i-13:0/i-14:0/i-24:0/a-15:0) (SMP57846); Cardiolipin Biosynthesis CL(i-13:0/i-14:0/i-24:0/a-17:0) (SMP57847); Cardiolipin Biosynthesis CL(i-13:0/i-14:0/i-24:0/a-21:0) (SMP57848); Cardiolipin Biosynthesis CL(i-13:0/i-14:0/i-24:0/a-25:0) (SMP57849); Cardiolipin Biosynthesis CL(i-13:0/i-14:0/i-24:0/i-12:0) (SMP57850); Cardiolipin Biosynthesis CL(i-13:0/i-14:0/i-24:0/i-13:0) (SMP57851); Cardiolipin Biosynthesis CL(i-13:0/i-14:0/i-24:0/i-14:0) (SMP57852); Cardiolipin Biosynthesis CL(i-13:0/i-14:0/i-24:0/i-15:0) (SMP57853); Cardiolipin Biosynthesis CL(i-13:0/i-14:0/i-24:0/i-16:0) (SMP57854); Cardiolipin Biosynthesis CL(i-13:0/i-14:0/i-24:0/i-17:0) (SMP57855); Cardiolipin Biosynthesis CL(i-13:0/i-14:0/i-24:0/i-18:0) (SMP57856); Cardiolipin Biosynthesis CL(i-13:0/i-14:0/i-24:0/i-19:0) (SMP57857); Cardiolipin Biosynthesis CL(i-13:0/i-14:0/i-24:0/i-20:0) (SMP57858); Cardiolipin Biosynthesis CL(i-13:0/i-14:0/i-24:0/i-21:0) (SMP57859); Cardiolipin Biosynthesis CL(i-13:0/i-14:0/i-24:0/i-22:0) (SMP57860); Cardiolipin Biosynthesis CL(i-13:0/i-14:0/i-24:0/i-24:0) (SMP57861); Cardiolipin Biosynthesis CL(i-13:0/i-15:0/18:2(9Z,11Z)/18:2(9Z,11Z)) (SMP57862); Cardiolipin Biosynthesis CL(i-13:0/i-15:0/18:2(9Z,11Z)/a-13:0) (SMP57863); Cardiolipin Biosynthesis CL(i-13:0/i-15:0/18:2(9Z,11Z)/a-15:0) (SMP57864); Cardiolipin Biosynthesis CL(i-13:0/i-15:0/18:2(9Z,11Z)/a-17:0) (SMP57865); Cardiolipin Biosynthesis CL(i-13:0/i-15:0/18:2(9Z,11Z)/a-21:0) (SMP57866); Cardiolipin Biosynthesis CL(i-13:0/i-15:0/18:2(9Z,11Z)/a-25:0) (SMP57867); Cardiolipin Biosynthesis CL(i-13:0/i-15:0/18:2(9Z,11Z)/i-12:0) (SMP57868); Cardiolipin Biosynthesis CL(i-13:0/i-15:0/18:2(9Z,11Z)/i-13:0) (SMP57869); Cardiolipin Biosynthesis CL(i-13:0/i-15:0/18:2(9Z,11Z)/i-14:0) (SMP57870); Cardiolipin Biosynthesis CL(i-13:0/i-15:0/18:2(9Z,11Z)/i-15:0) (SMP57871); Cardiolipin Biosynthesis CL(i-13:0/i-15:0/18:2(9Z,11Z)/i-16:0) (SMP57872); Cardiolipin Biosynthesis CL(i-13:0/i-15:0/18:2(9Z,11Z)/i-17:0) (SMP57873); Cardiolipin Biosynthesis CL(i-13:0/i-15:0/18:2(9Z,11Z)/i-18:0) (SMP57874); Cardiolipin Biosynthesis CL(i-13:0/i-15:0/18:2(9Z,11Z)/i-19:0) (SMP57875); Cardiolipin Biosynthesis CL(i-13:0/i-15:0/18:2(9Z,11Z)/i-20:0) (SMP57876); Cardiolipin Biosynthesis CL(i-13:0/i-15:0/18:2(9Z,11Z)/i-21:0) (SMP57877); Cardiolipin Biosynthesis CL(i-13:0/i-15:0/18:2(9Z,11Z)/i-22:0) (SMP57878); Cardiolipin Biosynthesis CL(i-13:0/i-15:0/18:2(9Z,11Z)/i-24:0) (SMP57879); Cardiolipin Biosynthesis CL(i-13:0/i-15:0/a-13:0/18:2(9Z,11Z)) (SMP57880); Cardiolipin Biosynthesis CL(i-13:0/i-15:0/a-13:0/a-13:0) (SMP57881); Cardiolipin Biosynthesis CL(i-13:0/i-15:0/a-13:0/a-15:0) (SMP57882); Cardiolipin Biosynthesis CL(i-13:0/i-15:0/a-13:0/a-17:0) (SMP57883); Cardiolipin Biosynthesis CL(i-13:0/i-15:0/a-13:0/a-21:0) (SMP57884); Cardiolipin Biosynthesis CL(i-13:0/i-15:0/a-13:0/a-25:0) (SMP57885); Cardiolipin Biosynthesis CL(i-13:0/i-15:0/a-13:0/i-12:0) (SMP57886); Cardiolipin Biosynthesis CL(i-13:0/i-15:0/a-13:0/i-13:0) (SMP57887); Cardiolipin Biosynthesis CL(i-13:0/i-15:0/a-13:0/i-14:0) (SMP57888); Cardiolipin Biosynthesis CL(i-13:0/i-15:0/a-13:0/i-15:0) (SMP57889); Cardiolipin Biosynthesis CL(i-13:0/i-15:0/a-13:0/i-16:0) (SMP57890); Cardiolipin Biosynthesis CL(i-13:0/i-15:0/a-13:0/i-17:0) (SMP57891); Cardiolipin Biosynthesis CL(i-13:0/i-15:0/a-13:0/i-18:0) (SMP57892); Cardiolipin Biosynthesis CL(i-13:0/i-15:0/a-13:0/i-19:0) (SMP57893); Cardiolipin Biosynthesis CL(i-13:0/i-15:0/a-13:0/i-20:0) (SMP57894); Cardiolipin Biosynthesis CL(i-13:0/i-15:0/a-13:0/i-21:0) (SMP57895); Cardiolipin Biosynthesis CL(i-13:0/i-15:0/a-13:0/i-22:0) (SMP57896); Cardiolipin Biosynthesis CL(i-13:0/i-15:0/a-13:0/i-24:0) (SMP57897); Cardiolipin Biosynthesis CL(i-13:0/i-15:0/a-15:0/18:2(9Z,11Z)) (SMP57898); Cardiolipin Biosynthesis CL(i-13:0/i-15:0/a-15:0/a-13:0) (SMP57899); Cardiolipin Biosynthesis CL(i-13:0/i-15:0/a-15:0/a-15:0) (SMP57900); Cardiolipin Biosynthesis CL(i-13:0/i-15:0/a-15:0/a-17:0) (SMP57901); Cardiolipin Biosynthesis CL(i-13:0/i-15:0/a-15:0/a-21:0) (SMP57902); Cardiolipin Biosynthesis CL(i-13:0/i-15:0/a-15:0/a-25:0) (SMP57903); Cardiolipin Biosynthesis CL(i-13:0/i-15:0/a-15:0/i-12:0) (SMP57904); Cardiolipin Biosynthesis CL(i-13:0/i-15:0/a-15:0/i-13:0) (SMP57905)

Protein: CDP-diacylglycerol--glycerol-3-phosphate 3-phosphatidyltransferase, mitochondrial (gene PGS1, UniProt Q32NB8, HMDBP03388, locus 17q25.3); also called PGP synthase 1, Phosphatidylglycerophosphate synthase 1 (part 62 of 80)